A KEGG organism pathway
Organism: Chryseobacterium gotjawalense (Prokaryotes > Bacteria > Bacteroidota > Chryseobacterium)
Projected from a reference pathway through KEGG orthologs, so not all of it need apply to this organism.

Reaction sequence 1
1. L-Glutamate => L-Glutamyl-tRNA(Glu). tRNA(Glu) + L-Glutamate + ATP <=> L-Glutamyl-tRNA(Glu) + Diphosphate + AMP (R05578, EC 6.1.1.17, 6.1.1.24). Catalysed by glutamyl-tRNA synthetase: gltX (QGN23_12480).
2. L-Glutamyl-tRNA(Glu) => (S)-4-Amino-5-oxopentanoate. L-Glutamyl-tRNA(Glu) + NADPH + H+ <=> (S)-4-Amino-5-oxopentanoate + tRNA(Glu) + NADP+ (R04109, EC 1.2.1.70). Catalysed by glutamyl-tRNA reductase: hemA (QGN23_10495).
3. (S)-4-Amino-5-oxopentanoate => 5-Aminolevulinate. 5-Aminolevulinate <=> (S)-4-Amino-5-oxopentanoate (R02272, EC 5.4.3.8). Catalysed by glutamate-1-semialdehyde 2,1-aminomutase: hemL (QGN23_12950).
4. 5-Aminolevulinate => Porphobilinogen. 2 5-Aminolevulinate <=> Porphobilinogen + 2 H2O (R00036, EC 4.2.1.24). Catalysed by porphobilinogen synthase: hemB (QGN23_06800).
5. Porphobilinogen => Hydroxymethylbilane. 4 Porphobilinogen + H2O <=> Hydroxymethylbilane + 4 Ammonia (R00084, EC 2.5.1.61). Catalysed by hydroxymethylbilane synthase: hemC (QGN23_10490).
6. Hydroxymethylbilane => Uroporphyrinogen III. Hydroxymethylbilane <=> Uroporphyrinogen III + H2O (R03165, EC 4.2.1.75). Catalysed by uroporphyrinogen-III synthase: QGN23_10485, QGN23_10725.
7. Uroporphyrinogen III => Coproporphyrinogen III. Uroporphyrinogen III <=> Coproporphyrinogen III + 4 CO2 (R03197, EC 4.1.1.37). Catalysed by uroporphyrinogen decarboxylase: hemE (QGN23_10480).
8. Coproporphyrinogen III => Protoporphyrinogen IX. Coproporphyrinogen III + 2 S-Adenosyl-L-methionine <=> Protoporphyrinogen IX + 2 CO2 + 2 L-Methionine + 2 5'-Deoxyadenosine (R06895, EC 1.3.98.3). Catalysed by oxygen-independent coproporphyrinogen III oxidase: hemN (QGN23_06190).
9. Protoporphyrinogen IX => Protoporphyrin. Protoporphyrinogen IX + 3 Acceptor <=> Protoporphyrin + 3 Reduced acceptor (R12605, EC 1.3.99.-). Catalysed by protoporphyrinogen IX oxidase: QGN23_04945.
10. Protoporphyrin => Heme. Protoporphyrin + Fe2+ <=> Heme + 2 H+ (R00310, EC 4.98.1.1). Catalysed by protoporphyrin/coproporphyrin ferrochelatase: hemH (QGN23_13335).

Reaction sequence 2
1. UMP <=> UDP. ATP + UMP <=> ADP + UDP (R00158, EC 2.7.4.22). Catalysed by uridylate kinase: pyrH (QGN23_02795).
2. UDP <=> UTP. ATP + UDP <=> ADP + UTP (R00156, EC 2.7.4.6). Catalysed by nucleoside-diphosphate kinase: QGN23_02375.
3. UTP => CTP. ATP + UTP + Ammonia <=> ADP + Orthophosphate + CTP (R00571, EC 6.3.4.2). Catalysed by CTP synthase: QGN23_11490. Alternatively: ATP + UTP + L-Glutamine + H2O <=> ADP + Orthophosphate + CTP + L-Glutamate (R00573, EC 6.3.4.2). Catalysed by CTP synthase: QGN23_11490.
4. CTP <=> CDP. ATP + CDP <=> ADP + CTP (R00570, EC 2.7.4.6). Catalysed by nucleoside-diphosphate kinase: QGN23_02375.

Reaction sequence 3
1. L-Aspartate => Iminoaspartate. L-Aspartate + Oxygen <=> Iminoaspartate + Hydrogen peroxide (R00481, EC 1.4.3.16). Catalysed by L-aspartate oxidase: nadB (QGN23_11035).
2. Iminoaspartate => Quinolinate. Quinolinate + 2 H2O + Orthophosphate <=> Iminoaspartate + Glycerone phosphate (R04292, EC 2.5.1.72). Catalysed by quinolinate synthase: nadA (QGN23_13370).
3. Quinolinate => Nicotinate D-ribonucleotide. Nicotinate D-ribonucleotide + Diphosphate + CO2 <=> Quinolinate + 5-Phospho-alpha-D-ribose 1-diphosphate (R03348, EC 2.4.2.19). Catalysed by nicotinate-nucleotide pyrophosphorylase (carboxylating): nadC (QGN23_11020).
4. Nicotinate D-ribonucleotide => Deamino-NAD+. ATP + Nicotinate D-ribonucleotide <=> Diphosphate + Deamino-NAD+ (R03005, EC 2.7.7.18). Catalysed by nicotinate-nucleotide adenylyltransferase: nadD (QGN23_08285).
5. Deamino-NAD+ => NAD+. ATP + Deamino-NAD+ + Ammonia <=> AMP + Diphosphate + NAD+ (R00189, EC 6.3.1.5). Catalysed by NAD+ synthase: nadE (QGN23_06670).

Reaction sequence 4
1. Pantothenate => D-4'-Phosphopantothenate. ATP + Pantothenate <=> ADP + D-4'-Phosphopantothenate (R03018, EC 2.7.1.33). Catalysed by type III pantothenate kinase: QGN23_10545.
2. D-4'-Phosphopantothenate => (R)-4'-Phosphopantothenoyl-L-cysteine. CTP + D-4'-Phosphopantothenate + L-Cysteine <=> CMP + Diphosphate + (R)-4'-Phosphopantothenoyl-L-cysteine (R04231, EC 6.3.2.5). Catalysed by phosphopantothenoylcysteine decarboxylase / phosphopantothenate---cysteine ligase: coaBC (QGN23_09490).
3. (R)-4'-Phosphopantothenoyl-L-cysteine => Pantetheine 4'-phosphate. (R)-4'-Phosphopantothenoyl-L-cysteine <=> Pantetheine 4'-phosphate + CO2 (R03269, EC 4.1.1.36). Catalysed by phosphopantothenoylcysteine decarboxylase / phosphopantothenate---cysteine ligase: coaBC.
4. Pantetheine 4'-phosphate => Dephospho-CoA. ATP + Pantetheine 4'-phosphate <=> Diphosphate + Dephospho-CoA (R03035, EC 2.7.7.3). Catalysed by pantetheine-phosphate adenylyltransferase: coaD (QGN23_12250).
5. Dephospho-CoA => CoA. ATP + Dephospho-CoA <=> ADP + CoA (R00130, EC 2.7.1.24). Catalysed by dephospho-CoA kinase: coaE (QGN23_12075).

Reaction sequence 5
1. IMP => N6-(1,2-Dicarboxyethyl)-AMP. GTP + IMP + L-Aspartate <=> GDP + Orthophosphate + N6-(1,2-Dicarboxyethyl)-AMP (R01135, EC 6.3.4.4). Catalysed by adenylosuccinate synthase: QGN23_05215.
2. N6-(1,2-Dicarboxyethyl)-AMP => AMP. N6-(1,2-Dicarboxyethyl)-AMP <=> Fumarate + AMP (R01083, EC 4.3.2.2). Catalysed by adenylosuccinate lyase: purB (QGN23_05035).
3. AMP => ADP. ATP + AMP <=> 2 ADP (R00127, EC 2.7.4.3). Catalysed by adenylate kinase: QGN23_05225.
4. ADP => ATP. ATP + NDP <=> ADP + Nucleoside triphosphate (R00331, EC 2.7.4.6). Catalysed by nucleoside-diphosphate kinase: QGN23_02375.

Reaction sequence 6
1. Octanoyl-[acp] => [Lipoyl-carrier protein E2]-N6-octanoyl-L-lysine. Octanoyl-[acp] + Lipoyl-carrier protein E2 <=> [Lipoyl-carrier protein E2]-N6-octanoyl-L-lysine + Acyl-carrier protein (R12427, EC 2.3.1.181). Catalysed by lipoyl(octanoyl) transferase: lipB (QGN23_01910).
2. [Lipoyl-carrier protein E2]-N6-octanoyl-L-lysine => Enzyme N6-(dihydrolipoyl)lysine. [Lipoyl-carrier protein E2]-N6-octanoyl-L-lysine + [Fe-S] cluster scaffold protein carrying a [4Fe-4S]2+ cluster + 2 S-Adenosyl-L-methionine + 2 Reduced [2Fe-2S] ferredoxin + 8 H+ <=> Enzyme N6-(dihydrolipoyl)lysine + [Fe-S] cluster scaffold protein + 2 Hydrogen sulfide + 4 Fe2+ + 2 L-Methionine + 2 5'-Deoxyadenosine + 2 Oxidized [2Fe-2S] ferredoxin (R12423, EC 2.8.1.8). Catalysed by lipoyl synthase: lipA (QGN23_07610).
3. From the substrate of step 1: Octanoyl-[acp] => [Glycine cleavage system H]-N6-octanoyl-L-lysine. Octanoyl-[acp] + Glycine cleavage system H <=> [Glycine cleavage system H]-N6-octanoyl-L-lysine + Acyl-carrier protein (R12428, EC 2.3.1.181). Catalysed by lipoyl(octanoyl) transferase: lipB.
4. [Glycine cleavage system H]-N6-octanoyl-L-lysine => Dihydrolipoylprotein. [Glycine cleavage system H]-N6-octanoyl-L-lysine + [Fe-S] cluster scaffold protein carrying a [4Fe-4S]2+ cluster + 2 S-Adenosyl-L-methionine + 2 Reduced [2Fe-2S] ferredoxin + 8 H+ <=> Dihydrolipoylprotein + [Fe-S] cluster scaffold protein + 2 Hydrogen sulfide + 4 Fe2+ + 2 L-Methionine + 2 5'-Deoxyadenosine + 2 Oxidized [2Fe-2S] ferredoxin (R12424, EC 2.8.1.8). Catalysed by lipoyl synthase: lipA.

Reaction sequence 7 (genes listed for only part of it)
1. GTP => 2,5-Diamino-6-(5-phospho-D-ribosylamino)pyrimidin-4(3H)-one. GTP + 4 H2O <=> Formate + 2,5-Diamino-6-(5-phospho-D-ribosylamino)pyrimidin-4(3H)-one + 2 Orthophosphate (R00425, EC 3.5.4.25). Catalysed by GTP cyclohydrolase II: ribA (QGN23_08780); 3,4-dihydroxy 2-butanone 4-phosphate synthase / GTP cyclohydrolase II: ribB (QGN23_13325).
2. 2,5-Diamino-6-(5-phospho-D-ribosylamino)pyrimidin-4(3H)-one => 5-Amino-6-(5'-phosphoribosylamino)uracil. 2,5-Diamino-6-(5-phospho-D-ribosylamino)pyrimidin-4(3H)-one + H2O <=> 5-Amino-6-(5'-phosphoribosylamino)uracil + Ammonia (R03459, EC 3.5.4.26). Catalysed by diaminohydroxyphosphoribosylaminopyrimidine deaminase / 5-amino-6-(5-phosphoribosylamino)uracil reductase: ribD (QGN23_05945).
3. 5-Amino-6-(5'-phosphoribosylamino)uracil => 5-Amino-6-(5'-phospho-D-ribitylamino)uracil. 5-Amino-6-(5'-phospho-D-ribitylamino)uracil + NADP+ <=> 5-Amino-6-(5'-phosphoribosylamino)uracil + NADPH + H+ (R03458, EC 1.1.1.193). Catalysed by diaminohydroxyphosphoribosylaminopyrimidine deaminase / 5-amino-6-(5-phosphoribosylamino)uracil reductase: ribD.
4. 5-Amino-6-(5'-phospho-D-ribitylamino)uracil => 5-Amino-6-(1-D-ribitylamino)uracil. Reaction R07280. No gene is listed for this step.
5. New starting compound: D-Ribulose 5-phosphate => L-3,4-Dihydroxybutan-2-one 4-phosphate. D-Ribulose 5-phosphate <=> L-3,4-Dihydroxybutan-2-one 4-phosphate + Formate (R07281, EC 4.1.99.12). Catalysed by 3,4-dihydroxy 2-butanone 4-phosphate synthase / GTP cyclohydrolase II: ribB.
6. 5-Amino-6-(1-D-ribitylamino)uracil + L-3,4-Dihydroxybutan-2-one 4-phosphate => 6,7-Dimethyl-8-(D-ribityl)lumazine. 5-Amino-6-(1-D-ribitylamino)uracil + L-3,4-Dihydroxybutan-2-one 4-phosphate <=> 6,7-Dimethyl-8-(D-ribityl)lumazine + 2 H2O + Orthophosphate (R04457, EC 2.5.1.78). Catalysed by 6,7-dimethyl-8-ribityllumazine synthase: ribH (QGN23_10810).
7. 6,7-Dimethyl-8-(D-ribityl)lumazine => Riboflavin. 2 6,7-Dimethyl-8-(D-ribityl)lumazine <=> Riboflavin + 5-Amino-6-(1-D-ribitylamino)uracil (R00066, EC 2.5.1.9). Catalysed by riboflavin synthase: QGN23_12400.
8. Riboflavin => FMN. ATP + Riboflavin <=> ADP + FMN (R00549, EC 2.7.1.26). Catalysed by riboflavin kinase / FMN adenylyltransferase: QGN23_02750.
9. FMN => FAD. ATP + FMN <=> Diphosphate + FAD (R00161, EC 2.7.7.2). Catalysed by riboflavin kinase / FMN adenylyltransferase: QGN23_02750.

Reaction sequence 8 (genes listed for only part of it)
1. Malonyl-[acyl-carrier protein] => Malonyl-[acp] methyl ester. Reaction R09543. No gene is listed for this step.
2. Malonyl-[acp] methyl ester => 3-Ketoglutaryl-[acp] methyl ester. Malonyl-[acp] methyl ester + Malonyl-[acyl-carrier protein] <=> 3-Ketoglutaryl-[acp] methyl ester + CO2 + Acyl-carrier protein (R10115, EC 2.3.1.179, 2.3.1.41). Catalysed by 3-oxoacyl-[acyl-carrier-protein] synthase I: QGN23_05510; 3-oxoacyl-[acyl-carrier-protein] synthase II: fabF (QGN23_11565).
3. 3-Ketoglutaryl-[acp] methyl ester => 3-Hydroxyglutaryl-[acp] methyl ester. 3-Ketoglutaryl-[acp] methyl ester + NADPH + H+ <=> 3-Hydroxyglutaryl-[acp] methyl ester + NADP+ (R10116, EC 1.1.1.100). Catalysed by 3-oxoacyl-[acyl-carrier protein] reductase: fabG (QGN23_10005).
4. 3-Hydroxyglutaryl-[acp] methyl ester => Enoylglutaryl-[acp] methyl ester. 3-Hydroxyglutaryl-[acp] methyl ester <=> Enoylglutaryl-[acp] methyl ester + H2O (R10117, EC 4.2.1.59). Catalysed by 3-hydroxyacyl-[acyl-carrier-protein] dehydratase: QGN23_05505.
5. Enoylglutaryl-[acp] methyl ester => Glutaryl-[acp] methyl ester. Enoylglutaryl-[acp] methyl ester + NADPH + H+ <=> Glutaryl-[acp] methyl ester + NADP+ (R10118, EC 1.3.1.10). Catalysed by enoyl-[acyl-carrier protein] reductase I: QGN23_10850.
6. Glutaryl-[acp] methyl ester => 3-Ketopimeloyl-[acp] methyl ester. Glutaryl-[acp] methyl ester + Malonyl-[acyl-carrier protein] <=> 3-Ketopimeloyl-[acp] methyl ester + CO2 + Acyl-carrier protein (R10119, EC 2.3.1.179, 2.3.1.41). Catalysed by 3-oxoacyl-[acyl-carrier-protein] synthase I: QGN23_05510; 3-oxoacyl-[acyl-carrier-protein] synthase II: fabF.
7. 3-Ketopimeloyl-[acp] methyl ester => 3-Hydroxypimeloyl-[acp] methyl ester. 3-Ketopimeloyl-[acp] methyl ester + NADPH + H+ <=> 3-Hydroxypimeloyl-[acp] methyl ester + NADP+ (R10120, EC 1.1.1.100). Catalysed by 3-oxoacyl-[acyl-carrier protein] reductase: fabG.
8. 3-Hydroxypimeloyl-[acp] methyl ester => Enoylpimeloyl-[acp] methyl ester. 3-Hydroxypimeloyl-[acp] methyl ester <=> Enoylpimeloyl-[acp] methyl ester + H2O (R10121, EC 4.2.1.59). Catalysed by 3-hydroxyacyl-[acyl-carrier-protein] dehydratase: QGN23_05505.
9. Enoylpimeloyl-[acp] methyl ester => Pimeloyl-[acyl-carrier protein] methyl ester. Enoylpimeloyl-[acp] methyl ester + NADPH + H+ <=> Pimeloyl-[acyl-carrier protein] methyl ester + NADP+ (R10122, EC 1.3.1.10). Catalysed by enoyl-[acyl-carrier protein] reductase I: QGN23_10850.
10. Pimeloyl-[acyl-carrier protein] methyl ester => Pimeloyl-[acyl-carrier protein]. Reaction R09725. No gene is listed for this step.

Reaction sequence 9 (genes listed for only part of it)
1. Chorismate <=> Isochorismate. Reaction R01717. No gene is listed for this step.
2. Isochorismate => 2-Succinyl-5-enolpyruvyl-6-hydroxy-3-cyclohexene-1-carboxylate. Isochorismate + 2-Oxoglutarate <=> 2-Succinyl-5-enolpyruvyl-6-hydroxy-3-cyclohexene-1-carboxylate + CO2 (R08165, EC 2.2.1.9). Catalysed by 2-succinyl-5-enolpyruvyl-6-hydroxy-3-cyclohexene-1-carboxylate synthase: menD (QGN23_10625).
3. 2-Succinyl-5-enolpyruvyl-6-hydroxy-3-cyclohexene-1-carboxylate => (1R,6R)-6-Hydroxy-2-succinylcyclohexa-2,4-diene-1-carboxylate. Reaction R08166. No gene is listed for this step.
4. (1R,6R)-6-Hydroxy-2-succinylcyclohexa-2,4-diene-1-carboxylate => 2-Succinylbenzoate. 2-Succinylbenzoate + H2O <=> (1R,6R)-6-Hydroxy-2-succinylcyclohexa-2,4-diene-1-carboxylate (R04031, EC 4.2.1.113). Catalysed by o-succinylbenzoate synthase: QGN23_06970.
5. 2-Succinylbenzoate => 2-Succinylbenzoyl-CoA. ATP + 2-Succinylbenzoate + CoA <=> AMP + Diphosphate + 2-Succinylbenzoyl-CoA (R04030, EC 6.2.1.26). Catalysed by o-succinylbenzoate---CoA ligase: QGN23_11455.
6. 2-Succinylbenzoyl-CoA => 1,4-Dihydroxy-2-naphthoyl-CoA. 2-Succinylbenzoyl-CoA <=> 1,4-Dihydroxy-2-naphthoyl-CoA + H2O (R07263, EC 4.1.3.36). Catalysed by naphthoate synthase: QGN23_02190.
7. 1,4-Dihydroxy-2-naphthoyl-CoA => 1,4-Dihydroxy-2-naphthoate. 1,4-Dihydroxy-2-naphthoyl-CoA + H2O <=> 1,4-Dihydroxy-2-naphthoate + CoA (R07262, EC 3.1.2.28). Catalysed by 1,4-dihydroxy-2-naphthoyl-CoA hydrolase: QGN23_06555.
8. 1,4-Dihydroxy-2-naphthoate + all-trans-Polyprenyl diphosphate => Demethylmenaquinol. all-trans-Polyprenyl diphosphate + 1,4-Dihydroxy-2-naphthoate <=> Demethylmenaquinol + Diphosphate + CO2 (R10757, EC 2.5.1.74). Catalysed by 1,4-dihydroxy-2-naphthoate polyprenyltransferase: menA (QGN23_02195).
9. Demethylmenaquinol => Menaquinol. Demethylmenaquinol + S-Adenosyl-L-methionine <=> Menaquinol + S-Adenosyl-L-homocysteine (R09736, EC 2.1.1.163). Catalysed by demethylmenaquinone methyltransferase / 2-methoxy-6-polyprenyl-1,4-benzoquinol methylase: ubiE (QGN23_14000).

Reaction sequence 10 (genes listed for only part of it)
1. GTP => 2,5-Diamino-6-(5-phospho-D-ribosylamino)pyrimidin-4(3H)-one. Reaction R00425 (ribA, ribB), as in step 1 of reaction sequence 7.
2. 2,5-Diamino-6-(5-phospho-D-ribosylamino)pyrimidin-4(3H)-one => Dihydroneopterin phosphate. Reaction R11072. No gene is listed for this step.
3. Dihydroneopterin phosphate => 7,8-Dihydroneopterin. Reaction R04621. No gene is listed for this step.
4. 7,8-Dihydroneopterin => 6-(Hydroxymethyl)-7,8-dihydropterin. 7,8-Dihydroneopterin <=> Glycolaldehyde + 6-(Hydroxymethyl)-7,8-dihydropterin (R03504, EC 4.1.2.25). Catalysed by 7,8-dihydroneopterin aldolase/epimerase/oxygenase: folB (QGN23_13365).
5. 6-(Hydroxymethyl)-7,8-dihydropterin => 6-Hydroxymethyl-7,8-dihydropterin diphosphate. ATP + 6-(Hydroxymethyl)-7,8-dihydropterin <=> AMP + 6-Hydroxymethyl-7,8-dihydropterin diphosphate (R03503, EC 2.7.6.3). Catalysed by 2-amino-4-hydroxy-6-hydroxymethyldihydropteridine diphosphokinase: folK (QGN23_12345).
6. From the product of step 4: 6-(Hydroxymethyl)-7,8-dihydropterin => Dihydropteroate. 6-(Hydroxymethyl)-7,8-dihydropterin + 4-Aminobenzoate <=> Dihydropteroate + H2O (R03066, EC 2.5.1.15). Catalysed by dihydropteroate synthase: folP (QGN23_02075).
7. From the product of step 5: 6-Hydroxymethyl-7,8-dihydropterin diphosphate => Dihydropteroate. 6-Hydroxymethyl-7,8-dihydropterin diphosphate + 4-Aminobenzoate <=> Diphosphate + Dihydropteroate (R03067, EC 2.5.1.15). Catalysed by dihydropteroate synthase: folP.
8. Dihydropteroate => Dihydrofolate. ATP + Dihydropteroate + L-Glutamate <=> ADP + Orthophosphate + Dihydrofolate (R02237, EC 6.3.2.12, 6.3.2.17). Catalysed by dihydrofolate synthase / folylpolyglutamate synthase: QGN23_10380.
9. Dihydrofolate <=> Tetrahydrofolate. Tetrahydrofolate + NAD+ <=> Dihydrofolate + NADH + H+ (R00936, EC 1.5.1.3). Catalysed by dihydrofolate reductase: QGN23_12265. Alternatively: Tetrahydrofolate + NADP+ <=> Dihydrofolate + NADPH + H+ (R00939, EC 1.5.1.3). Catalysed by dihydrofolate reductase: QGN23_12265.

Reaction sequence 11 (genes listed for only part of it)
1. L-Valine <=> 3-Methyl-2-oxobutanoic acid. L-Valine + 2-Oxoglutarate <=> 3-Methyl-2-oxobutanoic acid + L-Glutamate (R01214, EC 2.6.1.42). Catalysed by branched-chain amino acid aminotransferase: QGN23_02410.
2. 3-Methyl-2-oxobutanoic acid => 2-Dehydropantoate. 5,10-Methylenetetrahydrofolate + 3-Methyl-2-oxobutanoic acid + H2O <=> Tetrahydrofolate + 2-Dehydropantoate (R01226, EC 2.1.2.11). Catalysed by 3-methyl-2-oxobutanoate hydroxymethyltransferase: panB (QGN23_09095).
3. 2-Dehydropantoate => (R)-Pantoate. Reaction R02472. No gene is listed for this step.
4. New starting compound: L-Aspartate => beta-Alanine. L-Aspartate <=> beta-Alanine + CO2 (R00489, EC 4.1.1.11). Catalysed by aspartate 1-decarboxylase: QGN23_14590.
5. (R)-Pantoate + beta-Alanine => Pantothenate. ATP + (R)-Pantoate + beta-Alanine <=> AMP + Diphosphate + Pantothenate (R02473, EC 6.3.2.1). Catalysed by pantoate--beta-alanine ligase: panC (QGN23_07065).

Reaction sequence 12 (genes listed for only part of it)
1. Tetrahydrofolate => 5,10-Methylenetetrahydrofolate. 5,10-Methylenetetrahydrofolate + Glycine + H2O <=> Tetrahydrofolate + L-Serine (R00945, EC 2.1.2.1). Catalysed by glycine hydroxymethyltransferase: glyA (QGN23_13460).
2. 5,10-Methylenetetrahydrofolate <=> 5,10-Methenyltetrahydrofolate. 5,10-Methylenetetrahydrofolate + NADP+ <=> 5,10-Methenyltetrahydrofolate + NADPH (R01220, EC 1.5.1.5). Catalysed by methylenetetrahydrofolate dehydrogenase (NADP+) / methenyltetrahydrofolate cyclohydrolase: QGN23_09210.
3. 5,10-Methenyltetrahydrofolate <=> 10-Formyltetrahydrofolate. 5,10-Methenyltetrahydrofolate + H2O <=> 10-Formyltetrahydrofolate + H+ (R01655, EC 3.5.4.9). Catalysed by methylenetetrahydrofolate dehydrogenase (NADP+) / methenyltetrahydrofolate cyclohydrolase: QGN23_09210.
4. 10-Formyltetrahydrofolate => Tetrahydrofolate. Reaction R00943. No gene is listed for this step.

Further reactions
* Thiamin monophosphate => Thiamin diphosphate. ATP + Thiamin monophosphate <=> ADP + Thiamin diphosphate (R00617, EC 2.7.4.16). Catalysed by thiamine-monophosphate kinase: thiL (QGN23_10255).
* 2-Methoxy-6-all-trans-polyprenyl-1,4-benzoquinol => 5-Methoxy-2-methyl-3-(all-trans-polyprenyl)benzene-1,4-diol. S-Adenosyl-L-methionine + 2-Methoxy-6-all-trans-polyprenyl-1,4-benzoquinol <=> S-Adenosyl-L-homocysteine + 5-Methoxy-2-methyl-3-(all-trans-polyprenyl)benzene-1,4-diol (R09737, EC 2.1.1.201). Catalysed by demethylmenaquinone methyltransferase / 2-methoxy-6-polyprenyl-1,4-benzoquinol methylase: ubiE.
* Cob(II)yrinate a,c diamide => Adenosyl cobyrinate a,c diamide. 2 ATP + 2 Cob(II)yrinate a,c diamide + [Reduced NADPH---hemoprotein reductase] <=> 2 Triphosphate + 2 Adenosyl cobyrinate a,c diamide + [Oxidized NADPH---hemoprotein reductase] (R12184, EC 2.5.1.17). Catalysed by cob(I)alamin adenosyltransferase: QGN23_08010.
* Coproporphyrin III => Fe-coproporphyrin III. Fe-coproporphyrin III + 2 H+ <=> Coproporphyrin III + Fe2+ (R11329, EC 4.99.1.9). Catalysed by protoporphyrin/coproporphyrin ferrochelatase: hemH.
* D-Fructose 6-phosphate => D-Mannose 6-phosphate. D-Mannose 6-phosphate <=> D-Fructose 6-phosphate (R00772, EC 5.3.1.8). Catalysed by mannose-6-phosphate isomerase: QGN23_06250, QGN23_07280, QGN23_12475.
* UDP-glucose => UDP-glucuronate. UDP-glucose + H2O + 2 NAD+ <=> UDP-glucuronate + 2 NADH + 2 H+ (R00286, EC 1.1.1.22). Catalysed by UDPglucose 6-dehydrogenase: QGN23_08630.
* 2-Oxo-3-hydroxy-4-phosphobutanoate <=> O-Phospho-4-hydroxy-L-threonine. O-Phospho-4-hydroxy-L-threonine + 2-Oxoglutarate <=> 2-Oxo-3-hydroxy-4-phosphobutanoate + L-Glutamate (R05085, EC 2.6.1.52). Catalysed by phosphoserine aminotransferase: serC (QGN23_05300).
* 3-Amino-2-oxopropyl phosphate => Pyridoxine phosphate. 3-Amino-2-oxopropyl phosphate + 1-Deoxy-D-xylulose 5-phosphate <=> Pyridoxine phosphate + Orthophosphate + 2 H2O (R05838, EC 2.6.99.2). Catalysed by pyridoxine 5-phosphate synthase: QGN23_06905.
* Pyridoxine phosphate => Pyridoxal phosphate. Pyridoxine phosphate + Oxygen <=> Hydrogen peroxide + Pyridoxal phosphate (R00278, EC 1.4.3.5). Catalysed by pyridoxamine 5'-phosphate oxidase: pdxH (QGN23_14580).
* Thiamine => Thiamin diphosphate. ATP + Thiamine <=> AMP + Thiamin diphosphate (R00619, EC 2.7.6.2). Catalysed by thiamine pyrophosphokinase: QGN23_08005.
* L-Glutamine => Carbamoyl phosphate. 2 ATP + L-Glutamine + HCO3- + H2O <=> 2 ADP + Orthophosphate + L-Glutamate + Carbamoyl phosphate (R00575, EC 6.3.5.5). Catalysed by carbamoyl-phosphate synthase large subunit: carB (QGN23_05415); carbamoyl-phosphate synthase small subunit: QGN23_05425.
* Carbamoyl phosphate => N-Carbamoyl-L-aspartate. Carbamoyl phosphate + L-Aspartate <=> Orthophosphate + N-Carbamoyl-L-aspartate (R01397, EC 2.1.3.2). Catalysed by aspartate carbamoyltransferase catalytic subunit: QGN23_05430.
* N-Carbamoyl-L-aspartate => (S)-Dihydroorotate. (S)-Dihydroorotate + H2O <=> N-Carbamoyl-L-aspartate (R01993, EC 3.5.2.3). Catalysed by dihydroorotase: QGN23_08735.
* (S)-Dihydroorotate => Orotate. (S)-Dihydroorotate + Quinone <=> Orotate + Hydroquinone (R01868, EC 1.3.5.2). Catalysed by dihydroorotate dehydrogenase: QGN23_10310.
* Orotate + 5-Phospho-alpha-D-ribose 1-diphosphate => Orotidine 5'-phosphate. Orotidine 5'-phosphate + Diphosphate <=> Orotate + 5-Phospho-alpha-D-ribose 1-diphosphate (R01870, EC 2.4.2.10). Catalysed by uridine monophosphate synthetase: pyrF (QGN23_14700).
* Orotidine 5'-phosphate => UMP. Orotidine 5'-phosphate <=> UMP + CO2 (R00965, EC 4.1.1.23). Catalysed by uridine monophosphate synthetase: pyrF.
* 3-Aminopropanal => beta-Alanine. 3-Aminopropanal + NAD+ + H2O <=> beta-Alanine + NADH + H+ (R00904, EC 1.2.1.3). Catalysed by aldehyde dehydrogenase (NAD+): QGN23_05045, QGN23_06765.
* Chorismate => 4-Amino-4-deoxychorismate. Chorismate + L-Glutamine <=> 4-Amino-4-deoxychorismate + L-Glutamate (R01716, EC 2.6.1.85). Catalysed by para-aminobenzoate synthetase component I: QGN23_10635.
* 4-Amino-4-deoxychorismate => 4-Aminobenzoate. 4-Amino-4-deoxychorismate <=> 4-Aminobenzoate + Pyruvate (R05553, EC 4.1.3.38). Catalysed by 4-amino-4-deoxychorismate lyase: QGN23_10630.
* GTP => 7,8-Dihydroneopterin 3'-triphosphate. GTP + H2O <=> 7,8-Dihydroneopterin 3'-triphosphate + Formate (R00424, EC 3.5.4.16). Catalysed by GTP cyclohydrolase IA: folE (QGN23_13065).
* 7,8-Dihydroneopterin 3'-triphosphate => 6-Pyruvoyltetrahydropterin. 7,8-Dihydroneopterin 3'-triphosphate <=> 6-Pyruvoyltetrahydropterin + Triphosphate (R04286, EC 4.2.3.12). Catalysed by 6-pyruvoyltetrahydropterin/6-carboxytetrahydropterin synthase: QGN23_14415.
* NAD+ => NADP+. ATP + NAD+ <=> ADP + NADP+ (R00104, EC 2.7.1.23). Catalysed by NAD+ kinase: QGN23_09630.
* Dihydrofolate <=> Folate. Dihydrofolate + NAD+ <=> Folate + NADH + H+ (R02235, EC 1.5.1.3). Catalysed by dihydrofolate reductase: QGN23_12265.
* Folate => Tetrahydrofolate. Tetrahydrofolate + 2 NAD+ <=> Folate + 2 NADH + 2 H+ (R00937, EC 1.5.1.3). Catalysed by dihydrofolate reductase: QGN23_12265.
* Tetrahydrofolate <=> THF-L-glutamate. ATP + Tetrahydrofolate + L-Glutamate <=> ADP + Orthophosphate + THF-L-glutamate (R00942, EC 6.3.2.17). Catalysed by dihydrofolate synthase / folylpolyglutamate synthase: QGN23_10380.
* Folate => Tetrahydrofolate. Tetrahydrofolate + 2 NADP+ <=> Folate + 2 NADPH + 2 H+ (R00940, EC 1.5.1.3). Catalysed by dihydrofolate reductase: QGN23_12265.
* Dihydrofolate <=> Folate. Dihydrofolate + NADP+ <=> Folate + NADPH + H+ (R02236, EC 1.5.1.3). Catalysed by dihydrofolate reductase: QGN23_12265.
* UDP-glucuronate <=> UDP-D-galacturonate (R01385, EC 5.1.3.6). Catalysed by UDP-glucuronate 4-epimerase: QGN23_09690.
* Enzyme N6-(dihydrolipoyl)lysine <=> Enzyme N6-(lipoyl)lysine. Enzyme N6-(dihydrolipoyl)lysine + NAD+ <=> Enzyme N6-(lipoyl)lysine + NADH + H+ (R07618, EC 1.8.1.4). Catalysed by dihydrolipoyl dehydrogenase: lpdA (QGN23_03275), lpdA (QGN23_05345).
* L-Methionine => S-Adenosyl-L-methionine. Orthophosphate + Diphosphate + S-Adenosyl-L-methionine <=> ATP + L-Methionine + H2O (R00177, EC 2.5.1.6). Catalysed by S-adenosylmethionine synthetase: metK (QGN23_08990).
* Nicotinamide => Nicotinate. Nicotinamide + H2O <=> Nicotinate + Ammonia (R01268, EC 3.5.1.19). Catalysed by nicotinamidase/pyrazinamidase: pncA (QGN23_03090).
* Nicotinate => Nicotinate D-ribonucleotide. Nicotinate D-ribonucleotide + Diphosphate + ADP + Orthophosphate <=> Nicotinate + 5-Phospho-alpha-D-ribose 1-diphosphate + ATP + H2O + H+ (R01724, EC 6.3.4.21). Catalysed by nicotinate phosphoribosyltransferase: pncB (QGN23_08075).
* Cob(I)alamin => Cobamide coenzyme. ATP + Cob(I)alamin <=> Triphosphate + Cobamide coenzyme (R01492, EC 2.5.1.17). Catalysed by cob(I)alamin adenosyltransferase: QGN23_08010.
* 3-(4-Hydroxyphenyl)pyruvate => Homogentisate. 3-(4-Hydroxyphenyl)pyruvate + Oxygen <=> Homogentisate + CO2 (R02521, EC 1.13.11.27). Catalysed by 4-hydroxyphenylpyruvate dioxygenase: hppD (QGN23_07475).
* L-Cysteine => [Enzyme]-S-sulfanylcysteine. [Enzyme]-cysteine + L-Cysteine <=> [Enzyme]-S-sulfanylcysteine + L-Alanine (R07460, EC 2.8.1.7). Catalysed by cysteine desulfurase: QGN23_05140.
* Octanoic acid => [Lipoyl-carrier protein E2]-N6-octanoyl-L-lysine. ATP + Octanoic acid + Lipoyl-carrier protein E2 <=> [Lipoyl-carrier protein E2]-N6-octanoyl-L-lysine + AMP + Diphosphate (R12429, EC 6.3.1.20). Catalysed by lipoate---protein ligase: QGN23_07360.
* 7,8-Dihydrobiopterin => Tetrahydrobiopterin. Tetrahydrobiopterin + NADP+ <=> 7,8-Dihydrobiopterin + NADPH + H+ (R11765, EC 1.5.1.3). Catalysed by dihydrofolate reductase: QGN23_12265.
* THF-polyglutamate <=> THF-polyglutamate. ATP + THF-polyglutamate(n) + L-Glutamate <=> ADP + Orthophosphate + THF-polyglutamate(n+1) (R04241, EC 6.3.2.17). Catalysed by dihydrofolate synthase / folylpolyglutamate synthase: QGN23_10380.

This pathway is Biosynthesis of cofactors - Chryseobacterium gotjawalense.
KEGG pathway chrc01240
Class: Pathway map

Modules complete in this genome
* Adenine ribonucleotide biosynthesis, IMP => ADP,ATP (M00049)
* Pyrimidine ribonucleotide biosynthesis, UMP => UDP/UTP,CDP/CTP (M00052)
* NAD biosynthesis, aspartate => quinolinate => NAD (M00115)
* Coenzyme A biosynthesis, pantothenate => CoA (M00120)
* Heme biosynthesis, plants and bacteria, glutamate => heme (M00121)
* Lipoic acid biosynthesis, plants and bacteria, octanoyl-ACP => dihydrolipoyl-E2/H (M00881)
